Pathway: DNA replication - Streptococcus pyogenes SSI-1 (serotype M3)
KEGG pathway sps03030
Organism: Streptococcus pyogenes SSI-1 (serotype M3) (Prokaryotes > Bacteria > Bacilli > Streptococcus)
Projected from a reference pathway through KEGG orthologs, so not all of it need apply to this organism.
Class: Genetic Information Processing > Replication and repair

A complex network of interacting proteins and enzymes is required for DNA replication. Generally, DNA replication follows a multistep enzymatic pathway. At the DNA replication fork, a DNA helicase (DnaB or MCM complex) precedes the DNA synthetic machinery and unwinds the duplex parental DNA in cooperation with the SSB or RPA. On the leading strand, replication occurs continuously in a 5 to 3 direction, whereas on the lagging strand, DNA replication occurs discontinuously by synthesis and joining of short Okazaki fragments. In prokaryotes, the leading strand replication apparatus consists of a DNA polymerase (pol III core), a sliding clamp (beta), and a clamp loader (gamma delta complex). The DNA primase (DnaG) is needed to form RNA primers. Normally, during replication of the lagging-strand DNA template, an RNA primer is removed either by an RNase H or by the 5 to 3 exonuclease activity of DNA pol I, and the DNA ligase joins the Okazaki fragments. In eukaryotes, three DNA polymerases (alpha, delta, and epsilon) have been identified. DNA primase forms a permanent complex with DNA polymerase alpha. PCNA and RFC function as a clamp and a clamp loader. FEN 1 and RNase H1 remove the RNA from the Okazaki fragments and DNA ligase I joins the DNA.

## Genes
SPs0259: putative DNA polymerase III epsilon subunit [K02342; EC 2.7.7.7]
SPs1113: putative DNA polymerase III alpha subunit [K02337; EC 2.7.7.7]
SPs1689: putative DNA polymerase III alpha subunit [K03763; EC 2.7.7.7]
SPs0822: putative DNA polymerase III gamma/tau subunit [K02343; EC 2.7.7.7]
SPs1569: putative DNA polymerase III delta prime subunit [K02341; EC 2.7.7.7]
SPs0791: putative DNA polymerase III delta subunit [K02340; EC 2.7.7.7]
SPs0002: putative DNA polymerase III beta subunit [K02338; EC 2.7.7.7]
SPs1160: putative DNA polymerase III delta prime subunit [K02314; EC 5.6.2.3]
SPs1831: putative DNA polymerase III delta prime subunit [K02314; EC 5.6.2.3]
SPs1336: putative DNA primase [K02316; EC 2.7.7.101]
SPs0095: putative single stranded DNA-binding protein [K03111]
SPs0286: putative single strand binding protein (phage associated) [K03111]
SPs0614: putative single strand binding protein [K03111]
SPs1019: putative ribonuclease HII [K03470; EC 3.1.26.4]
SPs0276: putative ribonuclease HIII [K03471; EC 3.1.26.4]
SPs0149: putative putative DNA-directed DNA polymerase I [K02335; EC 2.7.7.7]
SPs1363: putative DNA ligase [K01972; EC 6.5.1.2]
